One subsystem of AGORA2 Helicobacter pylori NQ4216, a genome-scale metabolic model of Helicobacter pylori NQ4216, version 2.01: 11 reactions and 6 genes.
Reactions are grouped by the subsystem they have in other AGORA2 strains.

1. adenylsuccinate lyase, EC 4.3.2.2
   N6-(1,2-Dicarboxyethyl)-AMP <-> AMP + Fumarate  (cytoplasm)
   Genes: WP_000893926.1 or AYS48_RS06395 or WP_000893926.1 or AYS48_RS06395
   Rhea 16856; KEGG R01083; MetaNetX MNXR95493

2. adenylosuccinate lyase, EC 4.3.2.2
   (S)-2-[5-Amino-1-(5-phospho-D-ribosyl)imidazole-4-carboxamido]succinate <-> 5-Amino-1-(5-Phospho-D-ribosyl)imidazole-4-carboxamide + Fumarate  (cytoplasm)
   Genes: AYS48_RS06395 or WP_000893926.1 or WP_000893926.1 or AYS48_RS06395
   MetaNetX MNXR95494

3. Phosphoribosylaminoimidazolecarboxamide Formyltransferase, EC 2.1.2.3
   10-Formyltetrahydrofolate + 5-Amino-1-(5-Phospho-D-ribosyl)imidazole-4-carboxamide <-> 5-Formamido-1-(5-phospho-D-ribosyl)imidazole-4-carboxamide + 5,6,7,8-Tetrahydrofolate  (cytoplasm)
   Rhea 22195; KEGG R04560; MetaNetX MNXR95639

4. IMP Cyclohydrolase, EC 2.1.2.3, 3.5.4.10
   H2O + IMP <-> 5-Formamido-1-(5-phospho-D-ribosyl)imidazole-4-carboxamide  (cytoplasm)
   Rhea 18448; KEGG R01127; MetaNetX MNXR100783

5. Glutamine Phosphoribosyldiphosphate Amidotransferase, EC 2.4.2.14
   L-glutamine + H2O + 5-Phospho-alpha-D-ribose 1-diphosphate -> L-glutamate + Diphosphate + 5-Phospho-beta-D-ribosylamine  (cytoplasm)
   Genes: WP_000651816.1 or AYS48_RS07280
   Rhea 14908; KEGG R01072; MetaNetX MNXR100287

6. phosphoribosylglycinamide synthetase, EC 6.3.4.13
   ATP + Glycine + 5-Phospho-beta-D-ribosylamine -> ADP + N1-(5-Phospho-D-ribosyl)glycinamide + H+ + phosphate  (cytoplasm)
   Genes: 992023.3.1446.peg
   MetaNetX MNXR69784

7. phosphoribosylglycinamide formyltransferase, irreversible, EC 2.1.2.2
   10-Formyltetrahydrofolate + N1-(5-Phospho-D-ribosyl)glycinamide -> N2-Formyl-N1-(5-phospho-D-ribosyl)glycinamide + H+ + 5,6,7,8-Tetrahydrofolate  (cytoplasm)
   MetaNetX MNXR2551

8. Phosphoribosylformylglycinamidine Synthase, EC 6.3.5.3
   ATP + N2-Formyl-N1-(5-phospho-D-ribosyl)glycinamide + L-glutamine + H2O -> ADP + 2-(Formamido)-N1-(5-phospho-D-ribosyl)acetamidine + L-glutamate + H+ + phosphate  (cytoplasm)
   MetaNetX MNXR103165

9. phosphoribosylaminoimidazole synthase, EC 6.3.3.1
   ATP + 2-(Formamido)-N1-(5-phospho-D-ribosyl)acetamidine -> ADP + 5-amino-1-(5-phospho-D-ribosyl)imidazole + 2 H+ + phosphate  (cytoplasm)
   Genes: 992023.3.1328_11.peg
   MetaNetX MNXR103157

10. Phosphoribosylaminoimidazole carboxylase, EC 4.1.1.21
   5-amino-1-(5-phospho-D-ribosyl)imidazole + ATP + Bicarbonate -> 5-amino-1-(5-phospho-D-ribosyl)imidazole-4-carboxylate + ADP + H+ + phosphate  (cytoplasm)
   MetaNetX MNXR79878

11. phosphoribosylaminoimidazolesuccinocarboxamide synthase, EC 6.3.2.6
   5-amino-1-(5-phospho-D-ribosyl)imidazole-4-carboxylate + L-aspartate + ATP -> (S)-2-[5-Amino-1-(5-phospho-D-ribosyl)imidazole-4-carboxamido]succinate + ADP + H+ + phosphate  (cytoplasm)
   MetaNetX MNXR103158

Genes: WP_000893926.1, AYS48_RS06395, WP_000651816.1, AYS48_RS07280, 992023.3.1446.peg, 992023.3.1328_11.peg

Subsystem: Purine synthesis